Pathway: DNA replication - Sphingobium sp. MI1205
KEGG pathway spmi03030
Organism: Sphingobium sp. MI1205 (Prokaryotes > Bacteria > Alphaproteobacteria > Sphingobium)
Projected from a reference pathway through KEGG orthologs, so not all of it need apply to this organism.
Class: Genetic Information Processing > Replication and repair

Genes:
  K663_00025: DNA polymerase III subunit epsilon [K02342; EC 2.7.7.7]
  K663_07940: DNA polymerase III subunit alpha [K02337; EC 2.7.7.7]
  K663_07215: DNA polymerase III subunits gamma and tau [K02343; EC 2.7.7.7]
  K663_07580: DNA polymerase III subunit delta' [K02341; EC 2.7.7.7]
  K663_00125: DNA polymerase III subunit delta [K02340; EC 2.7.7.7]
  K663_04245: DNA polymerase III chi subunit [K02339; EC 2.7.7.7]
  K663_14670: DNA polymerase III subunit beta [K02338; EC 2.7.7.7]
  K663_14845: DNA polymerase III subunit beta [K02338; EC 2.7.7.7]
  K663_11700: DNA polymerase III subunit beta [K02338; EC 2.7.7.7]
  K663_06640: replicative DNA helicase [K02314; EC 5.6.2.3]
  K663_06855: DNA primase [K02316; EC 2.7.7.101]
  K663_14835: P4 family phage/plasmid primase [K02316; EC 2.7.7.101]
  K663_00715: single-strand binding protein [K03111]
  K663_21208: single-strand binding protein/primosomal replication protein n [K03111]
  K663_22693: single-stranded DNA-binding protein [K03111]
  rnhA (K663_12195): ribonuclease H [K03469; EC 3.1.26.4]
  K663_04885: putative phosphoglycerate mutase [K22316; EC 3.1.26.4, 3.1.3.73]
  rnhB (K663_12320): ribonuclease HII [K03470; EC 3.1.26.4]
  K663_14145: DNA polymerase I [K02335; EC 2.7.7.7]
  K663_05710: NAD-dependent DNA ligase [K01972; EC 6.5.1.2]
